Glycerol and Glycerol-3-phosphate Uptake and Utilization in Bradyrhizobium diazoefficiens USDA 110
Subsystem of Bradyrhizobium_japonicum_USDA_110_SEED_model (yw595/SEED), a genome-scale metabolic model of Bradyrhizobium diazoefficiens USDA 110. It holds 6 reactions and 6 genes.

reaction | equation | compartment | EC | gene rule | PMID
rxn00615: ATP:glycerol 3-phosphotransferase | ATP + Glycerol <-> ADP + Glycerol-3-phosphate | cytosol | 2.7.1.30 | peg.1410 | -
rxn01073: sn-Glycero-3-phosphoethanolamine glycerophosphohydrolase | H2O + Glycerophosphoethanolamine <-> Glycerol-3-phosphate + Aminoethanol | cytosol | 3.1.4.46 | (peg.5133) or (peg.6584) | -
rxn00611: sn-Glycerol-3-phosphate:NAD+ 2-oxidoreductase | NAD + Glycerol-3-phosphate <-> NADH + H+ + Glycerone-phosphate | cytosol | 1.1.1.8 | peg.568 | -
rxn00616: sn-Glycerol-3-phosphate:(acceptor) 2-oxidoreductase | FAD + Glycerol-3-phosphate <-> Glycerone-phosphate + FADH2 | cytosol | 1.1.99.5 | (peg.2436) or (peg.7106) | -
rxn00612: sn-Glycerol-3-phosphate:NADP+ 2-oxidoreductase | NADP + Glycerol-3-phosphate <-> NADPH + H+ + Glycerone-phosphate | cytosol | 1.1.1.94 | peg.568 | -
rxn00758: sn-Glycero-3-phosphocholine glycerophosphohydrolase | H2O + Glycerophosphocholine <-> Glycerol-3-phosphate + Choline | cytosol | 3.1.4.46 | (peg.5133) or (peg.6584) | -

Genes: peg.1410, peg.5133, peg.6584, peg.568, peg.2436, peg.7106